Transport, Outer Membrane in Achromobacter xylosoxidans
Subsystem of Achromobacter xylosoxidans GCA_001299195.1 (cristalzucsd/Achromobacter_xylosoxidans), a genome-scale metabolic model of Achromobacter xylosoxidans. It holds 27 reactions and 13 genes.
The model file names no subsystems; reactions are grouped by the subsystem or pathway that their identifiers have in BiGG, VMH, KEGG or MetaCyc, so a group may be only a fragment of its pathway.

reaction | equation | compartment | EC | gene rule | PMID
INStex: Inosine transport via diffusion (extracellular to periplasm) | Inosine [extracellular] ⇌ Inosine [periplasm] | several | - | G_CUJ36920__46__1 | -
CPGNtonex: Coprogen transport via ton system (extracellular) | H+ [periplasm] + Coprogen [extracellular] → H+ [cytoplasm] + Coprogen [periplasm] | several | - | G_CUJ27465__46__1 and G_CUI66580__46__1 | -
FE3DCITtonex: Ferric-dicitrate transport via ton system (extracellular) | H+ [periplasm] + Fe(III)dicitrate [extracellular] → H+ [cytoplasm] + Fe(III)dicitrate [periplasm] | several | - | G_CUJ27465__46__1 | -
FEENTERtonex: Fe-enterobactin transport via ton system (extracellular) | Fe-enterobactin [extracellular] + H+ [periplasm] → H+ [cytoplasm] + Fe-enterobactin [periplasm] | several | - | G_CUI32082__46__1 and G_CUJ27465__46__1 and G_CUI66580__46__1 | -
DDCAtexi: Fatty acid (dodecanoate) transport via facilitated irreversible diffusion (extracellular to periplasm) | Dodecanoate (n-C12:0) [extracellular] → Dodecanoate (n-C12:0) [periplasm] | several | - | G_CUI42668__46__1 | -
TTDCAtexi: Tetradecanoate transport via facilitated irreversible diffusion (extracellular to periplasm) | Tetradecanoate (n-C14:0) [extracellular] → Tetradecanoate (n-C14:0) [periplasm] | several | - | G_CUI42668__46__1 | -
HDCAtexi: Hexadecanoate transport via facilitated irreversible diffusion (extracellular to periplasm) | Hexadecanoate (n-C16:0) [extracellular] → Hexadecanoate (n-C16:0) [periplasm] | several | - | G_CUI42668__46__1 | -
OCDCAtexi: Octadecanoate transport via facilitated irreversible diffusion (extracellular to periplasm) | Octadecanoate (n-C18:0) [extracellular] → Octadecanoate (n-C18:0) [periplasm] | several | - | G_CUI42668__46__1 | -
OCDCEAtexi: Octadecenoate (n-C18:1) transport via facilitated irreversible diffusion (extracellular to periplasm) | Octadecenoate (n-C18:1) [extracellular] → Octadecenoate (n-C18:1) [periplasm] | several | - | G_CUI42668__46__1 | -
TTDCEAtexi: Tetradecenoate transport via facilitated irreversible diffusion (extracellular to periplasm) | Tetradecenoate (n-C14:1) [extracellular] → Tetradecenoate (n-C14:1) [periplasm] | several | - | G_CUI42668__46__1 | -
HDCEAtexi: Hexadecenoate transport via facilitated irreversible diffusion (extracellular to periplasm) | Hexadecenoate (n-C16:1) [extracellular] → Hexadecenoate (n-C16:1) [periplasm] | several | - | G_CUI42668__46__1 | -
FE3DHBZStonex: Ferric 2,3-dihydroxybenzoylserine transport via ton system (extracellular) | H+ [periplasm] + Ferric 2,3-dihydroxybenzoylserine [extracellular] → H+ [cytoplasm] + Ferric 2,3-dihydroxybenzoylserine [periplasm] | several | - | (G_CUI86987__46__1 and G_CUI66580__46__1) or (G_CUI66580__46__1 and G_CUJ07152__46__1) | -
CMtpp: Chloramphenicol transport via TolC system | H+ [periplasm] + Chloramphenicol [periplasm] → H+ [cytoplasm] + Chloramphenicol [extracellular] | several | - | G_CUI84021__46__1 and G_CUJ39612__46__1 and G_CUI84043__46__1 | -
FUSAtpp: Fusidic acid transport via TolC system | Fusidic acid [periplasm] + H+ [periplasm] → H+ [cytoplasm] + Fusidic acid [extracellular] | several | - | G_CUI84021__46__1 and G_CUJ39612__46__1 and G_CUI84043__46__1 | -
MINCYCtpp: Minocycline transport via TolC system | H+ [periplasm] + Minocycline [periplasm] → H+ [cytoplasm] + Minocycline [extracellular] | several | - | G_CUI84021__46__1 and G_CUJ39612__46__1 and G_CUI84043__46__1 | -
DOXRBCNtpp: Doxorubicin transport via TolC system | H+ [periplasm] + Doxorubicin [periplasm] → H+ [cytoplasm] + Doxorubicin [extracellular] | several | - | G_CUI84021__46__1 and G_CUJ39612__46__1 and G_CUI84043__46__1 | -
TTRCYCtpp: Tetracycline transport via TolC system | H+ [periplasm] + Tetracycline [periplasm] → H+ [cytoplasm] + Tetracycline [extracellular] | several | - | G_CUI84021__46__1 and G_CUJ39612__46__1 and G_CUI84043__46__1 | -
CBL1tonex: Cob(1)alamin transport via ton system (extermal) | H+ [periplasm] + Cob(I)alamin [extracellular] → H+ [cytoplasm] + Cob(I)alamin [periplasm] | several | - | G_CUJ27465__46__1 and G_CUI66580__46__1 | -
CBItonex: Cobinamide transport via ton system (extermal) | H+ [periplasm] + Cobinamide [extracellular] → H+ [cytoplasm] + Cobinamide [periplasm] | several | - | G_CUJ27465__46__1 and G_CUI66580__46__1 | -
METGLCURtex: 1-O-methyl-Beta-D-glucuronate via diffusion (extracellular) | 1-O-methyl-Beta-D-glucuronate [extracellular] ⇌ 1-O-methyl-Beta-D-glucuronate [periplasm] | several | - | - | -
ADOCBLtonex: Adenosylcobalimin transport via ton system (extermal) | Adenosylcobalamin [extracellular] + H+ [periplasm] → H+ [cytoplasm] + Adenosylcobalamin [periplasm] | several | - | G_CUJ27465__46__1 and G_CUI66580__46__1 | -
GLCtex_copy2: Glucose transport via diffusion (extracellular to periplasm) | D-Glucose [extracellular] ⇌ D-Glucose [periplasm] | several | - | - | -
CUt3: Copper transport out via proton antiport | H+ [extracellular] + Cu+ [cytoplasm] → H+ [cytoplasm] + Cu+ [extracellular] | several | - | G_CUI69650__46__1 and G_CUI91278__46__1 and G_CUI87522__46__1 | -
RFAMPtex: Rifampin transport via diffusion (extracellular to periplasm) | Rifampin [extracellular] ⇌ Rifampin [periplasm] | several | - | none (spontaneous) | -
RFAMPtpp: Rifampin transport via TolC system | H+ [periplasm] + Rifampin [periplasm] → H+ [cytoplasm] + Rifampin [extracellular] | several | - | G_CUI84021__46__1 and G_CUJ39612__46__1 and G_CUI84043__46__1 | -
NOVBCNtpp: Novobiocin transport via TolC system | Novobiocin [periplasm] + H+ [periplasm] → Novobiocin [extracellular] + H+ [cytoplasm] | several | - | G_CUI84021__46__1 and G_CUJ39612__46__1 and G_CUI84043__46__1 | -
NOVBCNtex: Novobiocin transport via diffusion (extracellular to periplasm) | Novobiocin [extracellular] ⇌ Novobiocin [periplasm] | several | - | none (spontaneous) | -